1261058.4 (emmamglass/bacterialvaginosis_interactions): Sphingolipid metabolism
Organism: Gardnerella vaginalis JCP7276
7 reactions and 7 genes.
The model file names no subsystems; reactions are grouped by the subsystem or pathway that their identifiers have in BiGG, VMH, KEGG or MetaCyc, so a group may be only a fragment of its pathway.
Gene identifiers with a prefix, such as gvh:HMPREF9231_1385, appear to be sequence matches in KEGG and can belong to other species.

reaction | equation | compartment | EC | gene rule | PMID
R06099 | LacCer + H2O ⇌ alpha-D-Galactose + Glucocerebroside | cytosol | 3.2.1.23 | gvh:HMPREF9231_1385 or alus:STSP2_02529 | -
Digalactosylceramide galactohydrolase | Digalactosylceramide + H2O ⇌ beta D-Galactose + Cerebroside | cytosol | 3.2.1.22 | bcor:BCOR_0138 | -
Acylneuraminyl hydrolase | Cerebroside + 5-acetamido-3,5-dideoxy-D-glycero-beta-D-galacto-non-2-ulopyranosonate ⇌ GM4 + H2O | cytosol | 3.2.1.18 | erm:EYR00_12930 or bbi:BBIF_1734 or gvg:HMPREF0421_20186 | -
Sulfatide sulfohydrolase | Sulfatide + H2O ⇌ Sulfate + H+ + Cerebroside | cytosol | 3.1.6.1, 3.1.6.8 | vir:X953_15095 | -
Palmitoyl-CoA:L-serine C-palmitoyltransferase (decarboxylating) | L-Serine + H+ + Palmitoyl-CoA ⇌ 3-Dehydrosphinganine + CoA + CO2 | cytosol | 2.3.1.50 | - | -
D-3-Oxosphinganine Reductase | Sphinganine + NADP ⇌ NADPH + H+ + 3-Dehydrosphinganine | cytosol | 1.1.1.102 | - | -
ATP:sphinganine 1-phosphotransferase | Sphinganine + ATP ⇌ ADP + H+ + Sphinganine 1-phosphate | cytosol | 2.7.1.91 | - | -